Path2Models BMID000000142233: Ethylbenzene degradation
Organism: Escherichia coli O150:H5 (strain SE15)
1 reaction and 1 gene.
The model assigns no subsystems; reactions are grouped by the KEGG pathway of their KEGG reaction, so a group may be only a fragment of its pathway. Arrows are two-way because the pipeline did not curate directions.

- CoA + 3-oxo-3-phenylpropionyl-CoA <-> acetyl-CoA(4-) + benzoyl-CoA in the intracellular. R05506 (EC 2.3.1.-, 2.3.1.16), encoded by MetaCyc_GIA0_3783_MONOMER. KEGG R05506.